formaldehyde assimilation II (assimilatory RuMP Cycle) in an organism or community that the file does not name
Subsystem of filtered-Reactions.tbl (DriesClose/Validation-PaRMMoSaHN), a genome-scale metabolic model of an organism or community that the file does not name. It holds 33 reactions and 6 genes.

1. ATP:D-fructose-6-phosphate 1-phosphotransferase, EC 2.7.1.11
   ATP + D-fructose-6-phosphate => H+ + ADP + D-fructose-1,6-bisphosphate  (cytosol)
   Genes: MAHDIM_07590

2. D-fructose-1,6-bisphosphate D-glyceraldehyde-3-phosphate-lyase (glycerone-phosphate-forming), EC 4.1.2.13, 4.1.2.7
   D-fructose-1,6-bisphosphate <=> Glycerone-phosphate + Glyceraldehyde3-phosphate  (cytosol)
   Genes: MAHDIM_11065

3. Sedoheptulose 1,7-bisphosphate D-glyceraldehyde-3-phosphate-lyase, EC 4.1.2.13, 4.1.2.7
   Sedoheptulose 1,7-bisphosphate <=> Glycerone-phosphate + D-Erythrose4-phosphate  (cytosol)
   Genes: MAHDIM_11065

4. D-Fructose 1-phosphate D-glyceraldehyde-3-phosphate-lyase, EC 4.1.2.13, 4.1.2.7
   D-fructose-1-phosphate <=> Glycerone-phosphate + D-Glyceraldehyde  (cytosol)
   Genes: MAHDIM_11065

5. beta-D-fructose-1,6-bisphosphate D-glyceraldehyde-3-phosphate-lyase (glycerone-phosphate-forming), EC 4.1.2.13, 4.1.2.7
   1,6-di-O-phosphonato-beta-D-fructofuranose <=> Glycerone-phosphate + Glyceraldehyde3-phosphate  (cytosol)
   Genes: MAHDIM_11065

6. D-Fructose 6-phosphate:D-glyceraldehyde-3-phosphate glycolaldehyde transferase, EC 2.2.1.1
   D-fructose-6-phosphate + Glyceraldehyde3-phosphate <=> D-Xylulose5-phosphate + D-Erythrose4-phosphate  (cytosol)
   Genes: MAHDIM_09155

7. D-Ribulose-5-phosphate 3-epimerase, EC 5.1.3.1
   D-Ribulose5-phosphate <=> D-Xylulose5-phosphate  (cytosol)
   Genes: MAHDIM_11200

8. Sedoheptulose-7-phosphate:D-glyceraldehyde-3-phosphate glycolaldehyde transferase, EC 2.2.1.1
   Glyceraldehyde3-phosphate + Sedoheptulose7-phosphate <=> ribose-5-phosphate + D-Xylulose5-phosphate  (cytosol)
   Genes: MAHDIM_09155

9. D-ribose-5-phosphate aldose-ketose-isomerase, EC 5.3.1.6
   ribose-5-phosphate <=> D-Ribulose5-phosphate  (cytosol)
   Genes: MAHDIM_12650

10. D-ribose-5-phosphate aldose-ketose-isomerase, EC 5.3.1.6
   alpha-D-Ribose 5-phosphate <=> D-Ribulose5-phosphate  (cytosol)
   Genes: MAHDIM_12650

11. sedoheptulose-7-phosphate:D-glyceraldehyde-3-phosphate glycolaldehydetransferase, EC 2.2.1.1
   ribose-5-phosphate + Aminofructose 6-phosphate <=> Sedoheptulose7-phosphate + Iminoerythrose 4-phosphate  (cytosol)
   Genes: MAHDIM_09155

12. ATP:Sedoheptulose 7-phosphate 1-phosphotransferase, EC 2.7.1.11
   ATP + Sedoheptulose7-phosphate => H+ + ADP + Sedoheptulose 1,7-bisphosphate  (cytosol)
   Genes: MAHDIM_07590

13. CTP:Sedoheptulose 7-phosphate 1-phosphotransferase, EC 2.7.1.11
   CTP + Sedoheptulose7-phosphate => H+ + CDP + Sedoheptulose 1,7-bisphosphate  (cytosol)
   Genes: MAHDIM_07590

14. UTP:Sedoheptulose 7-phosphate 1-phosphotransferase, EC 2.7.1.11
   UTP + Sedoheptulose7-phosphate => H+ + UDP + Sedoheptulose 1,7-bisphosphate  (cytosol)
   Genes: MAHDIM_07590

15. ITP:Sedoheptulose 7-phosphate 1-phosphotransferase, EC 2.7.1.11
   ITP + Sedoheptulose7-phosphate => H+ + IDP + Sedoheptulose 1,7-bisphosphate  (cytosol)
   Genes: MAHDIM_07590

16. D-Sedoheptulose-7-phosphate:thiamin diphosphate glycolaldehydetransferase, EC 2.2.1.1
   TPP + Sedoheptulose7-phosphate <=> ribose-5-phosphate + 2-(1,2-Dihydroxyethyl)-TPP  (cytosol)
   Genes: MAHDIM_09155

17. D-xylulose-5-phosphate:thiamin diphosphate glycolaldehydetransferase, EC 2.2.1.1
   TPP + D-Xylulose5-phosphate <=> Glyceraldehyde3-phosphate + 2-(1,2-Dihydroxyethyl)-TPP  (cytosol)
   Genes: MAHDIM_09155

18. Sedoheptulose-7-phosphate:D-glyceraldehyde-3-phosphate glycolaldehyde transferase, EC 2.2.1.1
   Glyceraldehyde3-phosphate + Sedoheptulose7-phosphate <=> D-Xylulose5-phosphate + alpha-D-Ribose 5-phosphate  (cytosol)
   Genes: MAHDIM_09155

19. beta-D-Fructose 6-phosphate:D-glyceraldehyde-3-phosphate glycolaldehyde transferase, EC 2.2.1.1
   Glyceraldehyde3-phosphate + 6-O-phosphonato-beta-D-fructofuranose <=> D-Xylulose5-phosphate + D-Erythrose4-phosphate  (cytosol)
   Genes: MAHDIM_09155

20. sedoheptulose-7-phosphate:D-glyceraldehyde-3-phosphate glycolaldehydetransferase, EC 2.2.1.1
   Aminofructose 6-phosphate + alpha-D-Ribose 5-phosphate <=> Sedoheptulose7-phosphate + Iminoerythrose 4-phosphate  (cytosol)
   Genes: MAHDIM_09155

21. D-Sedoheptulose-7-phosphate:thiamin diphosphate glycolaldehydetransferase, EC 2.2.1.1
   TPP + Sedoheptulose7-phosphate <=> 2-(1,2-Dihydroxyethyl)-TPP + alpha-D-Ribose 5-phosphate  (cytosol)
   Genes: MAHDIM_09155

22. CTP:D-fructose-6-phosphate 1-phosphotransferase, EC 2.7.1.11
   CTP + D-fructose-6-phosphate => H+ + CDP + D-fructose-1,6-bisphosphate  (cytosol)
   Genes: MAHDIM_07590

23. UTP:D-fructose-6-phosphate 1-phosphotransferase, EC 2.7.1.11
   UTP + D-fructose-6-phosphate => H+ + UDP + D-fructose-1,6-bisphosphate  (cytosol)
   Genes: MAHDIM_07590

24. ITP:D-fructose-6-phosphate 1-phosphotransferase, EC 2.7.1.11
   ITP + D-fructose-6-phosphate => H+ + IDP + D-fructose-1,6-bisphosphate  (cytosol)
   Genes: MAHDIM_07590

25. ATP:D-tagatose-6-phosphate 1-phosphotransferase, EC 2.7.1.11
   ATP + D-Tagatose 6-phosphate => H+ + ADP + D-Tagatose 1,6-biphosphate  (cytosol)
   Genes: MAHDIM_05885 or MAHDIM_07590

26. CTP:D-Tagatose 6-phosphate 1-phosphotransferase, EC 2.7.1.11
   CTP + D-Tagatose 6-phosphate => H+ + CDP + D-Tagatose 1,6-biphosphate  (cytosol)
   Genes: MAHDIM_07590

27. UTP:D-Tagatose 6-phosphate 1-phosphotransferase, EC 2.7.1.11
   UTP + D-Tagatose 6-phosphate => H+ + UDP + D-Tagatose 1,6-biphosphate  (cytosol)
   Genes: MAHDIM_07590

28. ITP:D-Tagatose 6-phosphate 1-phosphotransferase, EC 2.7.1.11
   ITP + D-Tagatose 6-phosphate => H+ + IDP + D-Tagatose 1,6-biphosphate  (cytosol)
   Genes: MAHDIM_07590

29. CTP:D-fructose-6-phosphate 1-phosphotransferase, EC 2.7.1.11
   CTP + 6-O-phosphonato-beta-D-fructofuranose => H+ + CDP + 1,6-di-O-phosphonato-beta-D-fructofuranose  (cytosol)
   Genes: MAHDIM_07590

30. UTP:D-fructose-6-phosphate 1-phosphotransferase, EC 2.7.1.11
   UTP + 6-O-phosphonato-beta-D-fructofuranose => H+ + UDP + 1,6-di-O-phosphonato-beta-D-fructofuranose  (cytosol)
   Genes: MAHDIM_07590

31. ITP:D-fructose-6-phosphate 1-phosphotransferase, EC 2.7.1.11
   ITP + 6-O-phosphonato-beta-D-fructofuranose => H+ + IDP + 1,6-di-O-phosphonato-beta-D-fructofuranose  (cytosol)
   Genes: MAHDIM_07590

32. ATP:D-fructose-6-phosphate 1-phosphotransferase, EC 2.7.1.11
   ATP + 6-O-phosphonato-beta-D-fructofuranose => H+ + ADP + 1,6-di-O-phosphonato-beta-D-fructofuranose  (cytosol)
   Genes: MAHDIM_07590

33. Ribulose Phosphate 3 Epimerase, EC 5.1.3.1
   L-ribulose-5-phosphate <=> L-Xylulose 5-phosphate  (cytosol)
   Genes: MAHDIM_11200